Vitamin B6 metabolism - Hymenobacter sp. DG25B
KEGG pathway hyd00750
Organism: Hymenobacter sp. DG25B (Prokaryotes > Bacteria > Bacteroidota > Hymenobacter)
Projected from a reference pathway through KEGG orthologs, so not all of it need apply to this organism.
Class: Metabolism > Metabolism of cofactors and vitamins

Reactions:
- 2-Oxo-3-hydroxy-4-phosphobutanoate <=> O-Phospho-4-hydroxy-L-threonine. O-Phospho-4-hydroxy-L-threonine + 2-Oxoglutarate <=> 2-Oxo-3-hydroxy-4-phosphobutanoate + L-Glutamate (R05085, EC 2.6.1.52). Catalysed by phosphoserine aminotransferase: PK28_09090.
- 3-Amino-2-oxopropyl phosphate => Pyridoxine phosphate. 3-Amino-2-oxopropyl phosphate + 1-Deoxy-D-xylulose 5-phosphate <=> Pyridoxine phosphate + Orthophosphate + 2 H2O (R05838, EC 2.6.99.2). Catalysed by pyridoxine 5-phosphate synthase: PK28_03635.
- Pyridoxine phosphate => Pyridoxal phosphate. Pyridoxine phosphate + Oxygen <=> Hydrogen peroxide + Pyridoxal phosphate (R00278, EC 1.4.3.5). Catalysed by pyridoxamine 5'-phosphate oxidase: PK28_10310.
- O-Phospho-4-hydroxy-L-threonine => 4-Hydroxy-L-threonine. O-Phospho-4-hydroxy-L-threonine + H2O <=> 4-Hydroxy-L-threonine + Orthophosphate (R05086, EC 4.2.3.1). Catalysed by threonine synthase: PK28_05350.
- Pyridoxine <=> Pyridoxal. Pyridoxine + NADP+ <=> Pyridoxal + NADPH + H+ (R01708, EC 1.1.1.65). Catalysed by pyridoxine 4-dehydrogenase: PK28_09635.
- Pyridoxine <=> Pyridoxal. Pyridoxine + Oxygen <=> Pyridoxal + Hydrogen peroxide (R01711, EC 1.4.3.5). Catalysed by pyridoxamine 5'-phosphate oxidase: PK28_10310.
- Pyridoxamine phosphate => Pyridoxal phosphate. Pyridoxamine phosphate + H2O + Oxygen <=> Pyridoxal phosphate + Ammonia + Hydrogen peroxide (R00277, EC 1.4.3.5). Catalysed by pyridoxamine 5'-phosphate oxidase: PK28_10310.
- Pyridoxamine <=> Pyridoxal. Pyridoxamine + H2O + Oxygen <=> Pyridoxal + Ammonia + Hydrogen peroxide (R01710, EC 1.4.3.5). Catalysed by pyridoxamine 5'-phosphate oxidase: PK28_10310.
